One subsystem of 1891207.3 (emmamglass/ProbioticsAndWomensHealth), a genome-scale metabolic model of Thaumasiovibrio subtropicus: 7 reactions and 16 genes.
The model file names no subsystems; reactions are grouped by the subsystem or pathway that their identifiers have in BiGG, VMH, KEGG or MetaCyc, so a group may be only a fragment of its pathway.
Identifiers like spol:FH971_19875 are KEGG genes, often of other species, which seem to stand in for this genome's matching genes.

1. thiosulfate:cyanide sulfurtranserase, EC 2.8.1.1
   HCN + H2S2O3 <=> Thiocyanate + Sulfite + H+  (cytosol)
   Genes: spol:FH971_19875 or mara:D0851_11880 or pgb:H744_1c0843 or frc:KX01_414 or vga:BSQ33_08100 or fek:C1H87_01345

2. Phosphoadenylyl-Sulfate Reductase (Thioredoxin), EC 1.8.4.8
   3-phosphoadenylylsulfate + trdrd <=> Adenosine 3-5-bisphosphate + H+ + Sulfite + trdox  (cytosol)
   Genes: vfi:VF_0312

3. alkanesulfonate, reduced-FMN:oxygen oxidoreductase, EC 1.14.14.5
   Alkanesulfonate + O2 + FMNH2 <=> H2O + FMN + Sulfite + RCHO  (cytosol)
   Genes: pam:PANA_1376 or ter:Tery_3252

4. Sulfite oxidase, EC 1.8.3.1
   H2O + O2 + Sulfite => H2O2 + Sulfate + H+  (cytosol)
   Genes: bced:DM42_6469

5. 3'-Phospho-5'-Adenylyl Sulfate 3'-Phosphohydrolase, EC 3.1.3.7
   3-phosphoadenylylsulfate + H2O => Phosphate + APS  (cytosol)
   Genes: paeh:H70357_21295 or ppr:PBPRA3469 or mmaa:FR932_09620 or ppr:PBPRA3307

6. hydrogen-sulfide:flavocytochrome c oxidoreductase, EC 1.8.2.3
   2 Cytochrome c3+ + H2S <=> S + H+ + 2 Cytochrome c2+  (cytosol)
   Genes: adh:CK627_11995

7. dimethyl sulfide:menaquinone oxidoreductase, EC 1.8.5.3
   Methyl sulfide + H2O + mql7 <=> DMSO + Menaquinol  (cytosol)
   Genes: flh:EJ997_08340

Genes: spol:FH971_19875, mara:D0851_11880, pgb:H744_1c0843, frc:KX01_414, vga:BSQ33_08100, fek:C1H87_01345, paeh:H70357_21295, ppr:PBPRA3469, mmaa:FR932_09620, ppr:PBPRA3307, vfi:VF_0312, pam:PANA_1376, ter:Tery_3252, adh:CK627_11995, bced:DM42_6469, flh:EJ997_08340

Subsystem: Sulfur metabolism